One subsystem of Generic genome-scale metabolic model of Homo sapiens (QuantitativeBiology/ai-hackathon-humangem), a genome-scale metabolic model of Homo sapiens: 10 reactions and 3 genes.

1. 3- (4-Hydroxyphenyl-)Lactate Formation
   4-hydroxyphenylpyruvate + H+ + NADH -> 4-hydroxyphenyllactate + NAD+  (mitochondria)
   Evidence: PMID 11583838, 12232327
   MetaNetX MNXR94842

2. 4-Hydroxycinnamate Formation
   4-hydroxyphenyllactate -> 4-coumarate + H2O  (mitochondria)
   Evidence: PMID 11583838, 12232327
   MetaNetX MNXR104661

3. P-coumaroyl-CoA formation, EC 6.2.1.12
   4-coumarate + ATP + CoA -> 4-coumaroyl-CoA + AMP + PPi  (mitochondria)
   Evidence: PMID 11583838, 12232327
   MetaNetX MNXR198592

4. 4-hydroxybenzoyl-CoA formation
   4-coumaroyl-CoA + CoA + H2O + NAD+ -> 4-hydroxybenzoyl-CoA + acetyl-CoA + H+ + NADH  (mitochondria)
   Evidence: PMID 11583838, 12232327
   MetaNetX MNXR205615

5. 4-Hydroxybenzoate Formation
   4-hydroxybenzoyl-CoA + H2O -> 4-hydroxybenzoate + CoA + H+  (mitochondria)
   Evidence: PMID 11583838, 12232327
   Rhea 11949, 11948; KEGG R01301; MetaNetX MNXR190096

6. Hydroxylation of 3-Decaprenyl-4-Hydroxybenzoate (NADH)
   3-decaprenyl-4-hydroxybenzoate + H+ + NADH + O2 -> 3,4-dihydroxy-5-all-trans-decaprenylbenzoate + H2O + NAD+  (mitochondria)
   Evidence: PMID 11051212
   MetaNetX MNXR94864

7. Ubiquinone Biosynthesis Monooxgenase Coq6, EC 1.14.15.-
   2-methoxy-6-(all-trans-decaprenyl)phenol + O2 -> H2O + 2-Decaprenyl-6-Methoxy-1,4-Benzoquinone  (mitochondria)
   Genes: COQ6
   Evidence: PMID 11051212, 1965190, 7380842
   MetaNetX MNXR96852

8. Ubiquinone Biosynthesis Methyltransferase Coq5
   SAM + 2-Decaprenyl-6-Methoxy-1,4-Benzoquinone -> H+ + SAH + 2-Decaprenyl-6-Methoxy-3-Methyl-1,4-Benzoquinone  (mitochondria)
   Evidence: PMID 10777520, 1965190, 7380842
   MetaNetX MNXR96851

9. Ubiquinone Biosynthesis Coq7, EC 3.1.1.1
   H+ + NADPH + O2 + 2-Decaprenyl-6-Methoxy-3-Methyl-1,4-Benzoquinone -> H2O + NADP+ + 2-Decaprenyl-5-Hydroxy-6-Methoxy-3-Methyl-1,4-Benzoquinone  (mitochondria)
   Genes: COQ7
   Evidence: PMID 11051212, 1965190, 7380842
   MetaNetX MNXR96853

10. Methyltransferase Coq3, EC 2.1.1.-
   SAM + 2-Decaprenyl-5-Hydroxy-6-Methoxy-3-Methyl-1,4-Benzoquinone -> H+ + SAH + ubiquinone  (mitochondria)
   Genes: COQ3
   Evidence: PMID 10777520, 11051212, 1965190, 7380842
   MetaNetX MNXR96850

Subsystem: Ubiquinone synthesis